AGORA2 Blautia nov ERR2230075: Starch and sucrose metabolism
Organism: Blautia nov ERR2230075
21 reactions and 31 genes.

1. 1,4-beta-D-Glucan glucohydrolase (BGLA), EC 3.2.1.21
   cellobiose + H2O → 2 D-glucose  (cytosol)
   Genes: ERR2230075.contigs.RAST.CDS.2652 or ERR2230075.contigs.RAST.CDS.3972 or ERR2230075.contigs.RAST.CDS.3024 or ERR2230075.contigs.RAST.CDS.826 or ERR2230075.contigs.RAST.CDS.1024 or ERR2230075.contigs.RAST.CDS.2109 or ERR2230075.contigs.RAST.CDS.2634 or ERR2230075.contigs.RAST.CDS.3299 or ERR2230075.contigs.RAST.CDS.4029 or ERR2230075.contigs.RAST.CDS.2347 or ERR2230075.contigs.RAST.CDS.3438 or ERR2230075.contigs.RAST.CDS.2905 or ERR2230075.contigs.RAST.CDS.3893 or ERR2230075.contigs.RAST.CDS.3009 or ERR2230075.contigs.RAST.CDS.2330 or ERR2230075.contigs.RAST.CDS.1022 or ERR2230075.contigs.RAST.CDS.821 or ERR2230075.contigs.RAST.CDS.2323 or ERR2230075.contigs.RAST.CDS.3023 or ERR2230075.contigs.RAST.CDS.3431
   MetaNetX MNXR6106

2. beta-glucosidase (methyl-alpha-D-glucoside) (MADGBG), EC 3.2.1.21
   H2O + alpha-Methyl-D-glucoside ⇌ D-glucose + methanol  (cytosol)
   Genes: ERR2230075.contigs.RAST.CDS.3024 or ERR2230075.contigs.RAST.CDS.2652 or ERR2230075.contigs.RAST.CDS.3972 or ERR2230075.contigs.RAST.CDS.826 or ERR2230075.contigs.RAST.CDS.1024 or ERR2230075.contigs.RAST.CDS.2109 or ERR2230075.contigs.RAST.CDS.4029 or ERR2230075.contigs.RAST.CDS.2634 or ERR2230075.contigs.RAST.CDS.3299 or ERR2230075.contigs.RAST.CDS.2347 or ERR2230075.contigs.RAST.CDS.3893 or ERR2230075.contigs.RAST.CDS.2905 or ERR2230075.contigs.RAST.CDS.3438 or ERR2230075.contigs.RAST.CDS.3009 or ERR2230075.contigs.RAST.CDS.821 or ERR2230075.contigs.RAST.CDS.2330 or ERR2230075.contigs.RAST.CDS.1022 or ERR2230075.contigs.RAST.CDS.2323 or ERR2230075.contigs.RAST.CDS.3431 or ERR2230075.contigs.RAST.CDS.3023
   MetaNetX MNXR94312

3. beta-glucosidase (MBDGBG), EC 3.2.1.21
   H2O + beta-Methylglucoside ⇌ D-glucose + methanol  (cytosol)
   Genes: ERR2230075.contigs.RAST.CDS.2347 or ERR2230075.contigs.RAST.CDS.3299 or ERR2230075.contigs.RAST.CDS.2634 or ERR2230075.contigs.RAST.CDS.4029 or ERR2230075.contigs.RAST.CDS.2109 or ERR2230075.contigs.RAST.CDS.1024 or ERR2230075.contigs.RAST.CDS.826 or ERR2230075.contigs.RAST.CDS.3972 or ERR2230075.contigs.RAST.CDS.2652 or ERR2230075.contigs.RAST.CDS.3024 or ERR2230075.contigs.RAST.CDS.3431 or ERR2230075.contigs.RAST.CDS.3023 or ERR2230075.contigs.RAST.CDS.2323 or ERR2230075.contigs.RAST.CDS.3009 or ERR2230075.contigs.RAST.CDS.2330 or ERR2230075.contigs.RAST.CDS.821 or ERR2230075.contigs.RAST.CDS.1022 or ERR2230075.contigs.RAST.CDS.3438 or ERR2230075.contigs.RAST.CDS.2905 or ERR2230075.contigs.RAST.CDS.3893
   MetaNetX MNXR94313

4. Maltose phosphorylase (MLTP4), EC 2.4.1.8
   Maltose + phosphate ⇌ beta D-Glucose 1-phosphate + D-glucose  (cytosol)
   Genes: ERR2230075.contigs.RAST.CDS.4403 and ERR2230075.contigs.RAST.CDS.4403
   MetaNetX MNXR93724

5. alpha,alpha-Trehalose:orthophosphate beta-D-glucosyltransferase (TREGLUDR2), EC 2.4.1.64
   phosphate + Trehalose ⇌ beta D-Glucose 1-phosphate + D-glucose  (cytosol)
   Genes: ERR2230075.contigs.RAST.CDS.4403 and ERR2230075.contigs.RAST.CDS.4403
   MetaNetX MNXR93767

6. Maltodextrin glucosidase (dextrin) (DEXTRINASE), EC 3.2.1.20
   Dextrin + 5 H2O → 6 D-glucose  (cytosol)
   Genes: ERR2230075.contigs.RAST.CDS.3869
   MetaNetX MNXR94314

7. beta-fructofuranosidase (FFSD), EC 3.2.1.26
   H2O + Sucrose 6-phosphate → D-Fructose + D-Glucose 6-phosphate  (cytosol)
   Genes: ERR2230075.contigs.RAST.CDS.3001 or ERR2230075.contigs.RAST.CDS.3997
   MetaNetX MNXR82862

8. glycogen synthase (ADPGlc) (GLCS1), EC 2.4.1.21
   ADP alpha-D-glucoside(2-) → ADP + Glycogen + H+  (cytosol)
   Genes: ERR2230075.contigs.RAST.CDS.2470
   MetaNetX MNXR80378

9. glycogen phosphorylase (GLCP)
   Glycogen + phosphate → D-Glucose 1-phosphate  (cytosol)
   Genes: ERR2230075.contigs.RAST.CDS.330 or ERR2230075.contigs.RAST.CDS.1580
   MetaNetX MNXR93939

10. Isomaltose 6-alpha-D-glucanohydrolase (ISOMALT), EC 3.2.1.10
   H2O + Isomaltose, Brachiose → 2 D-glucose  (cytosol)
   Genes: ERR2230075.contigs.RAST.CDS.3869
   MetaNetX MNXR93734

11. Amylomaltase (maltotriose) (AMALT1), EC 2.4.1.25
   Maltose + maltotriose → D-glucose + Maltotetraose  (cytosol)
   Genes: ERR2230075.contigs.RAST.CDS.970 or ERR2230075.contigs.RAST.CDS.2745
   MetaNetX MNXR94163

12. Amylomaltase (maltotetraose) (AMALT2), EC 2.4.1.25
   Maltose + Maltotetraose → D-glucose + maltopentaose  (cytosol)
   Genes: ERR2230075.contigs.RAST.CDS.2745 or ERR2230075.contigs.RAST.CDS.970
   MetaNetX MNXR94164

13. Amylomaltase (maltopentaose) (AMALT3), EC 2.4.1.25
   Maltose + maltopentaose → D-glucose + Maltohexaose  (cytosol)
   Genes: ERR2230075.contigs.RAST.CDS.2745 or ERR2230075.contigs.RAST.CDS.970
   MetaNetX MNXR94165

14. Amylomaltase (maltohexaose) (AMALT4), EC 2.4.1.25
   Maltose + Maltohexaose → D-glucose + maltoheptaose  (cytosol)
   Genes: ERR2230075.contigs.RAST.CDS.2745 or ERR2230075.contigs.RAST.CDS.970
   MetaNetX MNXR94166

15. Maltodextrin glucosidase (maltoheptaose) (MLTG5), EC 3.2.1.1
   H2O + maltoheptaose → D-glucose + Maltohexaose  (cytosol)
   Genes: ERR2230075.contigs.RAST.CDS.3869
   MetaNetX MNXR94230

16. Maltodextrin glucosidase (maltohexaose) (MLTG4), EC 3.2.1.1
   H2O + Maltohexaose → D-glucose + maltopentaose  (cytosol)
   Genes: ERR2230075.contigs.RAST.CDS.3869
   MetaNetX MNXR94229

17. Maltodextrin glucosidase (maltopentaose) (MLTG3), EC 3.2.1.1
   H2O + maltopentaose → D-glucose + Maltotetraose  (cytosol)
   Genes: ERR2230075.contigs.RAST.CDS.3869
   MetaNetX MNXR93798

18. Maltodextrin glucosidase (maltotetraose) (MLTG2), EC 3.2.1.1
   H2O + Maltotetraose → D-glucose + maltotriose  (cytosol)
   Genes: ERR2230075.contigs.RAST.CDS.3869
   MetaNetX MNXR94228

19. Maltodextrin Glucosidase (Maltotriose) (MLTG1), EC 3.2.1.20
   H2O + maltotriose → D-glucose + Maltose  (cytosol)
   Genes: ERR2230075.contigs.RAST.CDS.3869
   MetaNetX MNXR101619

20. Alpha-Glucosidase (MALT), EC 3.2.1.20
   H2O + Maltose → 2 D-glucose  (cytosol)
   Genes: ERR2230075.contigs.RAST.CDS.3869 or ERR2230075.contigs.RAST.CDS.3855
   KEGG R00028; MetaNetX MNXR101350

21. maltose O-acetyltransferase (MALTATr), EC 2.3.1.79
   Acetyl-CoA + Maltose ⇌ Acetyl-maltose + CoA  (cytosol)
   Genes: ERR2230075.contigs.RAST.CDS.27
   MetaNetX MNXR3392

Genes: ERR2230075.contigs.RAST.CDS.970, ERR2230075.contigs.RAST.CDS.2745, ERR2230075.contigs.RAST.CDS.2652, ERR2230075.contigs.RAST.CDS.3972, ERR2230075.contigs.RAST.CDS.3024, ERR2230075.contigs.RAST.CDS.826, ERR2230075.contigs.RAST.CDS.1024, ERR2230075.contigs.RAST.CDS.2109, ERR2230075.contigs.RAST.CDS.2634, ERR2230075.contigs.RAST.CDS.3299, ERR2230075.contigs.RAST.CDS.4029, ERR2230075.contigs.RAST.CDS.2347, ERR2230075.contigs.RAST.CDS.3438, ERR2230075.contigs.RAST.CDS.2905, ERR2230075.contigs.RAST.CDS.3893, ERR2230075.contigs.RAST.CDS.3009, ERR2230075.contigs.RAST.CDS.2330, ERR2230075.contigs.RAST.CDS.1022, ERR2230075.contigs.RAST.CDS.821, ERR2230075.contigs.RAST.CDS.2323, ERR2230075.contigs.RAST.CDS.3023, ERR2230075.contigs.RAST.CDS.3431, ERR2230075.contigs.RAST.CDS.3869, ERR2230075.contigs.RAST.CDS.3001, ERR2230075.contigs.RAST.CDS.3997, ERR2230075.contigs.RAST.CDS.330, ERR2230075.contigs.RAST.CDS.1580, ERR2230075.contigs.RAST.CDS.2470, ERR2230075.contigs.RAST.CDS.3855, ERR2230075.contigs.RAST.CDS.27, ERR2230075.contigs.RAST.CDS.4403